A KEGG organism pathway
Organism: Nymphaea colorata (blue-petal water lily) (Eukaryotes > Plants > Basal angiosperms > Water-lily family) (part 5 of 12)
Derived from the reference map by orthology, which does not show that the pathway is active here.

## Reaction sequence 59
2) New starting compound: 4-Amino-5-hydroxymethyl-2-methylpyrimidine <=> 4-Amino-2-methyl-5-(phosphooxymethyl)pyrimidine. ATP + 4-Amino-5-hydroxymethyl-2-methylpyrimidine <=> ADP + 4-Amino-2-methyl-5-(phosphooxymethyl)pyrimidine (R03471, EC 2.7.1.49). Catalysed by hydroxymethylpyrimidine kinase / phosphomethylpyrimidine kinase / thiamine-phosphate diphosphorylase: 116256563.
3) 4-Amino-2-methyl-5-(phosphooxymethyl)pyrimidine <=> 4-Amino-5-hydroxymethyl-2-methylpyrimidine diphosphate. Reaction R04509 (116256563), as in step 4 of reaction sequence 38.
4) 4-Amino-5-hydroxymethyl-2-methylpyrimidine diphosphate + 4-Methyl-5-(2-phosphooxyethyl)thiazole <=> Thiamin monophosphate. 4-Amino-5-hydroxymethyl-2-methylpyrimidine diphosphate + 4-Methyl-5-(2-phosphooxyethyl)thiazole <=> Diphosphate + Thiamin monophosphate (R03223, EC 2.5.1.3). Catalysed by hydroxymethylpyrimidine kinase / phosphomethylpyrimidine kinase / thiamine-phosphate diphosphorylase: 116256563.

## Reaction sequence 60
1) L-Tryptophan <=> Tryptamine. L-Tryptophan <=> Tryptamine + CO2 (R00685, EC 4.1.1.105, 4.1.1.28). Catalysed by aromatic-L-amino-acid/L-tryptophan decarboxylase: 116248435, 116251327, 116263521, 116263822, 116265509, 116267273.
2) Tryptamine <=> Serotonin. Tryptamine + [Reduced NADPH---hemoprotein reductase] + Oxygen <=> Serotonin + [Oxidized NADPH---hemoprotein reductase] + H2O (R12659, EC 1.14.14.186). Catalysed by tryptamine 5-hydroxylase: 116256137.
3) Serotonin <=> N-Acetylserotonin. Acetyl-CoA + Serotonin <=> CoA + N-Acetylserotonin (R02911, EC 2.3.1.87). Catalysed by aralkylamine N-acetyltransferase: 116254480, 116263430.
4) N-Acetylserotonin <=> Melatonin. S-Adenosyl-L-methionine + N-Acetylserotonin <=> S-Adenosyl-L-homocysteine + Melatonin (R03130, EC 2.1.1.4). Catalysed by caffeic acid 3-O-methyltransferase / acetylserotonin O-methyltransferase / flavone 3'-O-methyltransferase: 116252484, 116253190, 116253193, 116253194, 116260880, 116262254, 116262255, 116263147; acetylserotonin O-methyltransferase, plant: 116263706, 116264341, 116264342, 116264545, 116264659, 116264899.

## Reaction sequence 61
1) Lycopene <=> delta-Carotene (R06963, EC 5.5.1.18). Catalysed by lycopene epsilon-cyclase: 116246083.
2) delta-Carotene <=> alpha-Carotene (R06962, EC 5.5.1.19). Catalysed by lycopene beta-cyclase: 116253121.
3) alpha-Carotene <=> Zeinoxanthin. alpha-Carotene + 2 Reduced ferredoxin + H+ + Oxygen <=> Zeinoxanthin + 2 Oxidized ferredoxin + H2O (R07530, EC 1.14.15.24, 1.14.-.-). Catalysed by beta-carotene 3-hydroxylase: 116248927, 116252106; beta-ring hydroxylase: 116266369.
4) Zeinoxanthin <=> Lutein. Zeinoxanthin + [Reduced NADPH---hemoprotein reductase] + Oxygen <=> Lutein + [Oxidized NADPH---hemoprotein reductase] + H2O (R07531, EC 1.14.14.158). Catalysed by carotenoid epsilon hydroxylase: 116253613.

## Reaction sequence 62
1) Violaxanthin <=> Antheraxanthin. Violaxanthin + Ascorbate <=> Antheraxanthin + Dehydroascorbate + H2O (R07178, EC 1.23.5.1). Catalysed by violaxanthin de-epoxidase: 116250639.
2) Antheraxanthin <=> Zeaxanthin. Antheraxanthin + Ascorbate <=> Zeaxanthin + Dehydroascorbate + H2O (R07179, EC 1.23.5.1). Catalysed by violaxanthin de-epoxidase: 116250639.
3) Zeaxanthin <=> Antheraxanthin. Zeaxanthin + 2 Reduced ferredoxin + 2 H+ + Oxygen <=> Antheraxanthin + 2 Oxidized ferredoxin + H2O (R06946, EC 1.14.15.21). Catalysed by zeaxanthin epoxidase: 116245964, 116259094.
4) Antheraxanthin <=> Violaxanthin. Antheraxanthin + 2 Reduced ferredoxin + 2 H+ + Oxygen <=> Violaxanthin + 2 Oxidized ferredoxin + H2O (R06947, EC 1.14.15.21). Catalysed by zeaxanthin epoxidase: 116245964, 116259094.

## Reaction sequence 63
1) Lycopene <=> gamma-Carotene (R05341, EC 5.5.1.19). Catalysed by lycopene beta-cyclase: 116253121.
2) gamma-Carotene <=> beta-Carotene (R03824, EC 5.5.1.19). Catalysed by lycopene beta-cyclase: 116253121.
3) beta-Carotene => beta-Cryptoxanthin. beta-Carotene + 2 Reduced ferredoxin + H+ + Oxygen <=> beta-Cryptoxanthin + 2 Oxidized ferredoxin + H2O (R07558, EC 1.14.15.24, 1.14.-.-). Catalysed by beta-carotene 3-hydroxylase: 116248927, 116252106; beta-ring hydroxylase: 116266369.
4) beta-Cryptoxanthin => Zeaxanthin. beta-Cryptoxanthin + 2 Reduced ferredoxin + H+ + Oxygen <=> Zeaxanthin + 2 Oxidized ferredoxin + H2O (R07559, EC 1.14.15.24, 1.14.-.-). Catalysed by beta-carotene 3-hydroxylase: 116248927, 116252106; beta-ring hydroxylase: 116266369.

## Reaction sequence 64
1) 3-Phospho-D-glycerate <=> 3-Phosphonooxypyruvate. 3-Phospho-D-glycerate + NAD+ <=> 3-Phosphonooxypyruvate + NADH + H+ (R01513, EC 1.1.1.95). Catalysed by D-3-phosphoglycerate dehydrogenase / 2-oxoglutarate reductase: 116251333, 116253482, 116261586.
2) 3-Phosphonooxypyruvate <=> O-Phospho-L-serine. O-Phospho-L-serine + 2-Oxoglutarate <=> 3-Phosphonooxypyruvate + L-Glutamate (R04173, EC 2.6.1.52). Catalysed by phosphoserine aminotransferase: 116253814, 116261683.
3) O-Phospho-L-serine <=> L-Serine. O-Phospho-L-serine + H2O <=> L-Serine + Orthophosphate (R00582, EC 3.1.3.3). Catalysed by phosphoserine phosphatase: 116253905, 116263094.

## Reaction sequence 65
1) L-Glutamate <=> 4-Aminobutanoate. L-Glutamate <=> 4-Aminobutanoate + CO2 (R00261, EC 4.1.1.15). Catalysed by glutamate decarboxylase: 116259045, 116259648, 116262278, 116262541.
2) 4-Aminobutanoate <=> Succinate semialdehyde. 4-Aminobutanoate + Pyruvate <=> Succinate semialdehyde + L-Alanine (R10178, EC 2.6.1.96). Catalysed by 4-aminobutyrate---pyruvate transaminase: 116264598.
3) Succinate semialdehyde <=> Succinate. Succinate semialdehyde + NAD+ + H2O <=> Succinate + NADH + H+ (R00713, EC 1.2.1.24). Catalysed by succinate-semialdehyde dehydrogenase, mitochondrial: 116259320.

## Reaction sequence 66
1) L-Methionine <=> S-Adenosyl-L-methionine. Orthophosphate + Diphosphate + S-Adenosyl-L-methionine <=> ATP + L-Methionine + H2O (R00177, EC 2.5.1.6). Catalysed by S-adenosylmethionine synthetase: 116247969, 116252878, 116252879, 116261807, 116262471.
2) S-Adenosyl-L-methionine <=> 1-Aminocyclopropane-1-carboxylate. S-Adenosyl-L-methionine <=> 1-Aminocyclopropane-1-carboxylate + 5'-Methylthioadenosine (R00179, EC 4.4.1.14). Catalysed by 1-aminocyclopropane-1-carboxylate synthase: 116250006, 116250847, 116255951, 116260317.
3) 1-Aminocyclopropane-1-carboxylate <=> Ethylene. 1-Aminocyclopropane-1-carboxylate + Ascorbate + Oxygen <=> Ethylene + Cyanide ion + Dehydroascorbate + CO2 + 2 H2O (R07214, EC 1.14.17.4). Catalysed by aminocyclopropanecarboxylate oxidase: 116249975, 116258121, 116268022.

## Reaction sequence 67
1) Dimethylallyl diphosphate + Isopentenyl diphosphate <=> Geranyl diphosphate. Dimethylallyl diphosphate + Isopentenyl diphosphate <=> Diphosphate + Geranyl diphosphate (R01658, EC 2.5.1.1). Catalysed by farnesyl diphosphate synthase: 116259007; geranylgeranyl diphosphate synthase, type II: 116250174, 116252888, 116252889, 116259822, 116264515; geranyl diphosphate synthase: 116248043, 116254813.
2) Geranyl diphosphate + Isopentenyl diphosphate <=> trans,trans-Farnesyl diphosphate. Geranyl diphosphate + Isopentenyl diphosphate <=> Diphosphate + trans,trans-Farnesyl diphosphate (R02003, EC 2.5.1.10). Catalysed by farnesyl diphosphate synthase: 116259007; geranylgeranyl diphosphate synthase, type II: 116250174, 116252888, 116252889, 116259822, 116264515.
3) trans,trans-Farnesyl diphosphate + Isopentenyl diphosphate <=> Geranylgeranyl diphosphate. trans,trans-Farnesyl diphosphate + Isopentenyl diphosphate <=> Diphosphate + Geranylgeranyl diphosphate (R02061, EC 2.5.1.29). Catalysed by geranylgeranyl diphosphate synthase, type II: 116250174, 116252888, 116252889, 116259822, 116264515.

## Reaction sequence 68
1) 1D-myo-Inositol 1,3,4-trisphosphate <=> 1D-myo-Inositol 1,3,4,6-tetrakisphosphate. ATP + 1D-myo-Inositol 1,3,4-trisphosphate <=> ADP + 1D-myo-Inositol 1,3,4,6-tetrakisphosphate (R03429, EC 2.7.1.159). Catalysed by inositol-1,3,4-trisphosphate 5/6-kinase / inositol-tetrakisphosphate 1-kinase: 116246407, 116249646, 116250722, 116252853, 116255645, 116266486; inositol-1,3,4-trisphosphate 5/6-kinase: 116263427.
2) 1D-myo-Inositol 1,3,4,6-tetrakisphosphate <=> 1D-myo-Inositol 1,3,4,5,6-pentakisphosphate. ATP + 1D-myo-Inositol 1,3,4,6-tetrakisphosphate <=> ADP + 1D-myo-Inositol 1,3,4,5,6-pentakisphosphate (R03478, EC 2.7.1.140). Catalysed by inositol-polyphosphate multikinase: 116256086, 116256249, 116257516.
3) 1D-myo-Inositol 1,3,4,5,6-pentakisphosphate <=> Phytic acid. Phytic acid + ADP <=> 1D-myo-Inositol 1,3,4,5,6-pentakisphosphate + ATP (R05202, EC 2.7.1.158). Catalysed by inositol-pentakisphosphate 2-kinase: 116248962.

## Reaction sequence 69
1) Naringenin <=> Dihydrokaempferol. Naringenin + 2-Oxoglutarate + Oxygen <=> Dihydrokaempferol + Succinate + CO2 (R02444, EC 1.14.11.9). Catalysed by naringenin 3-dioxygenase: 116245897, 116246718, 116247898, 116253956, 116263301.
2) Dihydrokaempferol <=> cis-3,4-Leucopelargonidin. cis-3,4-Leucopelargonidin + NADP+ <=> Dihydrokaempferol + NADPH + H+ (R03123, EC 1.1.1.219). Catalysed by bifunctional dihydroflavonol 4-reductase/flavanone 4-reductase: 116247360, 116268364.
3) cis-3,4-Leucopelargonidin <=> Pelargonidin. cis-3,4-Leucopelargonidin + 2-Oxoglutarate + Oxygen <=> Pelargonidin + Succinate + CO2 + 2 H2O (R04276, EC 1.14.20.4). Catalysed by anthocyanidin synthase: 116249327, 116260841.

## Reaction sequence 70
1) L-Glutamate <=> L-Glutamyl 5-phosphate. ATP + L-Glutamate <=> ADP + L-Glutamyl 5-phosphate (R00239, EC 2.7.2.11). Catalysed by delta-1-pyrroline-5-carboxylate synthetase: 116256258.
2) L-Glutamyl 5-phosphate <=> L-Glutamate 5-semialdehyde. L-Glutamate 5-semialdehyde + Orthophosphate + NADP+ <=> L-Glutamyl 5-phosphate + NADPH + H+ (R03313, EC 1.2.1.41). Catalysed by delta-1-pyrroline-5-carboxylate synthetase: 116256258.
3) L-Glutamate 5-semialdehyde <=> (S)-1-Pyrroline-5-carboxylate. L-Glutamate 5-semialdehyde <=> (S)-1-Pyrroline-5-carboxylate + H2O (R03314). Non-enzymatic.
4) (S)-1-Pyrroline-5-carboxylate <=> L-Proline. Reaction R01251 (116258703), as in step 3 of reaction sequence 58.

## Reaction sequence 71
1) Triacylglycerol <=> 1,2-Diacyl-sn-glycerol. Triacylglycerol + H2O <=> 1,2-Diacyl-sn-glycerol + Fatty acid (R02250, EC 3.1.1.3). Catalysed by gastric triacylglycerol lipase: 116245552; TAG lipase / steryl ester hydrolase / phospholipase A2 / LPA acyltransferase: 116248387.
2) 1,2-Diacyl-sn-glycerol <=> 1-Acylglycerol. 1,2-Diacyl-sn-glycerol + H2O <=> 1-Acylglycerol + Fatty acid (R02687, EC 3.1.1.3). Catalysed by gastric triacylglycerol lipase: 116245552; TAG lipase / steryl ester hydrolase / phospholipase A2 / LPA acyltransferase: 116248387.
3) 1-Acylglycerol <=> Glycerol. 1-Acylglycerol + H2O <=> Glycerol + Fatty acid (R01351, EC 3.1.1.23). Catalysed by acylglycerol lipase: 116257596, 116258981, 116263595, 116264442.

## Reaction sequence 72
1) Choline <=> Betaine aldehyde. Choline + Oxygen + 2 Reduced ferredoxin + 2 H+ <=> Betaine aldehyde + 2 H2O + 2 Oxidized ferredoxin (R07409, EC 1.14.15.7). Catalysed by choline monooxygenase: 116250629.
2) Betaine aldehyde <=> Betaine. Betaine aldehyde + NAD+ + H2O <=> Betaine + NADH + 2 H+ (R02565, EC 1.2.1.8). Catalysed by betaine-aldehyde dehydrogenase: 116259316; aldehyde dehydrogenase family 7 member A1: 116258957. Alternatively: Betaine aldehyde + NADP+ + H2O <=> Betaine + NADPH + 2 H+ (R02566, EC 1.2.1.8). Catalysed by betaine-aldehyde dehydrogenase: 116259316; aldehyde dehydrogenase family 7 member A1: 116258957.

## Reaction sequence 73
1) Nitrate <=> Nitrite. Nitrite + NAD+ + H2O <=> Nitrate + NADH + H+ (R00794, EC 1.7.1.1, 1.7.1.2). Catalysed by nitrate reductase (NAD(P)H): 116262783. Alternatively: Nitrite + NADP+ + H2O <=> Nitrate + NADPH + H+ (R00796, EC 1.7.1.2, 1.7.1.3). Catalysed by nitrate reductase (NAD(P)H): 116262783.
2) Nitrite <=> Ammonia. Ammonia + 2 H2O + 6 Oxidized ferredoxin <=> Nitrite + 6 Reduced ferredoxin + 6 H+ (R00790, EC 1.7.7.1). Catalysed by ferredoxin-nitrite reductase: 116258630.

## Reaction sequence 74
1) Pectin <=> Pectate. Pectin + n H2O <=> n Methanol + Pectate (R02362, EC 3.1.1.11). Catalysed by pectinesterase: 116248289, 116248487, 116253889, 116253916, 116253921, 116253937, 116253944, 116253947, 116253962, 116253997, 116254091, 116254185, 116254187, 116254188, 116254189, 116254478, 116254529, 116254530, 116254531, 116254600, 116254618, 116254656, 116254717, 116254718, 116254736, 116254936, 116255149, 116255155, 116256325, 116259128, 116259405, 116261864, 116261875, 116262147, 116262421, 116262591, 116262673, 116262698, 116262699, 116262700, 116262701, 116262702, 116262799, 116262847, 116262879, 116263029, 116263569, 116264158, 116264631, 116264734, 116264937.
2) Pectate <=> Digalacturonate. Pectate + H2O <=> Digalacturonate + Pectate (R02360, EC 3.2.1.15). Catalysed by polygalacturonase: 116245482, 116245722, 116246054, 116251025, 116251188, 116251209, 116251266, 116252456, 116252489, 116252578, 116252585, 116252594, 116255918, 116258854, 116264621, 116264714, 116264777.
3) Digalacturonate <=> D-Galacturonate. Digalacturonate + H2O <=> 2 D-Galacturonate (R07413, EC 3.2.1.67). Catalysed by galacturan 1,4-alpha-galacturonidase: 116252089, 116255641, 116255676, 116256331, 116256635, 116257890, 116263528, 116263997, 116264746.

## Reaction sequence 75
1) Ethanolamine <=> Ethanolamine phosphate. ATP + Ethanolamine <=> ADP + Ethanolamine phosphate (R01468, EC 2.7.1.82). Catalysed by ethanolamine kinase: 116245807; choline/ethanolamine kinase: 116246240, 116267441.
2) Ethanolamine phosphate <=> CDP-ethanolamine. CTP + Ethanolamine phosphate <=> Diphosphate + CDP-ethanolamine (R02038, EC 2.7.7.14). Catalysed by ethanolamine-phosphate cytidylyltransferase: 116254870, 116254871.
3) CDP-ethanolamine <=> Phosphatidylethanolamine. CDP-ethanolamine + 1,2-Diacyl-sn-glycerol <=> CMP + Phosphatidylethanolamine (R02057, EC 2.7.8.1). Catalysed by ethanolaminephosphotransferase: 116264377, 116268162.

## Reaction sequence 76
1) Carbamoyl phosphate + L-Ornithine <=> L-Citrulline. Carbamoyl phosphate + L-Ornithine <=> Orthophosphate + L-Citrulline (R01398, EC 2.1.3.3). Catalysed by ornithine carbamoyltransferase: 116268365.
2) L-Citrulline + L-Aspartate <=> N-(L-Arginino)succinate. ATP + L-Citrulline + L-Aspartate <=> AMP + Diphosphate + N-(L-Arginino)succinate (R01954, EC 6.3.4.5). Catalysed by argininosuccinate synthase: 116250747.
3) N-(L-Arginino)succinate <=> L-Arginine + Fumarate. N-(L-Arginino)succinate <=> Fumarate + L-Arginine (R01086, EC 4.3.2.1). Catalysed by argininosuccinate lyase: 116256285.

## Reaction sequence 77
1) UDP-glucose <=> UDP-glucuronate. UDP-glucose + H2O + 2 NAD+ <=> UDP-glucuronate + 2 NADH + 2 H+ (R00286, EC 1.1.1.22). Catalysed by UDPglucose 6-dehydrogenase: 116257312, 116257674, 116259028.
2) UDP-glucuronate <=> UDP-D-xylose. UDP-glucuronate <=> UDP-D-xylose + CO2 (R01384, EC 4.1.1.35). Catalysed by UDP-glucuronate decarboxylase: 116254300, 116254483, 116254561, 116255455; UDP-apiose/xylose synthase: 116264669.
3) UDP-D-xylose <=> UDP-L-arabinose. UDP-L-arabinose <=> UDP-D-xylose (R01473, EC 5.1.3.5). Catalysed by UDP-arabinose 4-epimerase: 116264379.

## Reaction sequence 78
1) D-Glucose 1-phosphate <=> UDP-glucose. Reaction R00289 (116261202, 116261024, 116262372), as in step 1 of reaction sequence 46.
2) UDP-glucose <=> UDP-6-sulfoquinovose. UDP-glucose + Sulfite <=> UDP-6-sulfoquinovose + H2O (R05775, EC 3.13.1.1). Catalysed by UDP-sulfoquinovose synthase: 116245244, 116245876.
3) UDP-6-sulfoquinovose + 1,2-Diacyl-sn-glycerol <=> Sulfoquinovosyldiacylglycerol. UDP-6-sulfoquinovose + 1,2-Diacyl-sn-glycerol <=> Sulfoquinovosyldiacylglycerol + UDP (R06867). Catalysed by sulfoquinovosyltransferase: 116253859, 116256167.

## Reaction sequence 79
1) UDP-glucose <=> UDP-4-dehydro-6-deoxy-D-glucose. UDP-glucose <=> UDP-4-dehydro-6-deoxy-D-glucose + H2O (R00293, EC 4.2.1.76). Catalysed by UDP-glucose 4,6-dehydratase: 116260399, 116263266.
2) UDP-4-dehydro-6-deoxy-D-glucose <=> UDP-4-keto-rhamnose (R08704, EC 1.1.1.-, 5.1.3.-). Catalysed by 3,5-epimerase/4-reductase: 116261389.
3) UDP-4-keto-rhamnose <=> UDP-L-rhamnose. UDP-4-keto-rhamnose + NADPH + H+ <=> UDP-L-rhamnose + NADP+ (R08705, EC 1.1.1.-). Catalysed by 3,5-epimerase/4-reductase: 116261389.

## Reaction sequence 80
1) myo-Inositol <=> D-Glucuronate. myo-Inositol + Oxygen <=> D-Glucuronate + H2O (R01184, EC 1.13.99.1). Catalysed by inositol oxygenase: 116246329.
2) D-Glucuronate <=> D-Glucuronate 1-phosphate. ATP + D-Glucuronate <=> ADP + D-Glucuronate 1-phosphate (R01476, EC 2.7.1.43). Catalysed by glucuronokinase: 116254066.
3) D-Glucuronate 1-phosphate <=> UDP-glucuronate. UTP + D-Glucuronate 1-phosphate <=> Diphosphate + UDP-glucuronate (R01381, EC 2.7.7.64). Catalysed by UDP-sugar pyrophosphorylase: 116261024.

## Reaction sequence 81
1) Sulfate <=> Adenylyl sulfate. ATP + Sulfate <=> Diphosphate + Adenylyl sulfate (R00529, EC 2.7.7.4). Catalysed by 3'-phosphoadenosine 5'-phosphosulfate synthase: 116245684, 116249293.
2) Adenylyl sulfate <=> Sulfite. AMP + Sulfite + Glutathione disulfide <=> Adenylyl sulfate + 2 Glutathione (R05717, EC 1.8.4.9). Catalysed by adenylyl-sulfate reductase (glutathione): 116246043.
3) Sulfite <=> Hydrogen sulfide. Hydrogen sulfide + 6 Oxidized ferredoxin + 3 H2O <=> Sulfite + 6 Reduced ferredoxin + 6 H+ (R00859, EC 1.8.7.1). Catalysed by sulfite reductase (ferredoxin): 116256045.

## Reaction sequence 82
1) L-Serine <=> O-Acetyl-L-serine. L-Serine + Acetyl-CoA <=> O-Acetyl-L-serine + CoA (R00586, EC 2.3.1.30). Catalysed by serine O-acetyltransferase: 116248260, 116251336, 116255659, 116255661, 116257040, 116257099, 116257100, 116257600, 116257601, 116257825, 116257870, 116258319, 116259208, 116259515, 116260588.
2) O-Acetyl-L-serine + Hydrogen sulfide <=> L-Cysteine. O-Acetyl-L-serine + Hydrogen sulfide <=> L-Cysteine + Acetate (R00897, EC 2.5.1.47). Catalysed by cysteine synthase: 116250493, 116259698, 116261534; L-3-cyanoalanine synthase/ cysteine synthase: 116265690.

## Reaction sequence 83
1) L-Arginine <=> L-Ornithine. L-Arginine + H2O <=> L-Ornithine + Urea (R00551, EC 3.5.3.1). Catalysed by arginase: 116266471.
2) L-Ornithine <=> Putrescine. L-Ornithine <=> Putrescine + CO2 (R00670, EC 4.1.1.17). Catalysed by ornithine decarboxylase: 116247054.

## Reaction sequence 84
1) L-Glutamate <=> gamma-L-Glutamyl-L-cysteine. ATP + L-Glutamate + L-Cysteine <=> ADP + Orthophosphate + gamma-L-Glutamyl-L-cysteine (R00894, EC 6.3.2.2). Catalysed by glutamate---cysteine ligase: 116265529.
2) gamma-L-Glutamyl-L-cysteine <=> Glutathione. ATP + gamma-L-Glutamyl-L-cysteine + Glycine <=> ADP + Orthophosphate + Glutathione (R00497, EC 6.3.2.3). Catalysed by glutathione synthase: 116260931.

## Reaction sequence 85
1) Sphingosine <=> Sphingosine 1-phosphate. Sphingosine + ATP <=> Sphingosine 1-phosphate + ADP (R01926, EC 2.7.1.91). Catalysed by sphingosine kinase: 116267349.
2) Sphingosine 1-phosphate <=> Ethanolamine phosphate. Sphingosine 1-phosphate <=> Ethanolamine phosphate + Hexadecenal (R06516, EC 4.1.2.27). Catalysed by sphinganine-1-phosphate aldolase: 116249107.

## Reaction sequence 86
1) Homogentisate + all-trans-Nonaprenyl diphosphate <=> 2-Methyl-6-solanyl-1,4-benzoquinol. Homogentisate + all-trans-Nonaprenyl diphosphate <=> 2-Methyl-6-solanyl-1,4-benzoquinol + Diphosphate + CO2 (R08782, EC 2.5.1.117). Catalysed by homogentisate solanesyltransferase: 116249599.
2) 2-Methyl-6-solanyl-1,4-benzoquinol <=> Plastoquinol-9. S-Adenosyl-L-methionine + 2-Methyl-6-solanyl-1,4-benzoquinol <=> S-Adenosyl-L-homocysteine + Plastoquinol-9 (R10709, EC 2.1.1.295). Catalysed by MPBQ/MSBQ methyltransferase: 116248949.

## Reaction sequence 87
1) L-Arabinose <=> beta-L-Arabinose 1-phosphate. ATP + L-Arabinose <=> ADP + beta-L-Arabinose 1-phosphate (R01754, EC 2.7.1.46). Catalysed by L-arabinokinase: 116247207.
2) beta-L-Arabinose 1-phosphate <=> UDP-L-arabinose. UTP + beta-L-Arabinose 1-phosphate <=> Diphosphate + UDP-L-arabinose (R03077, EC 2.7.7.64). Catalysed by UDP-sugar pyrophosphorylase: 116261024.

## Reaction sequence 88
1) GDP-mannose <=> GDP-4-dehydro-6-deoxy-D-mannose. GDP-mannose <=> GDP-4-dehydro-6-deoxy-D-mannose + H2O (R00888, EC 4.2.1.47). Catalysed by GDPmannose 4,6-dehydratase: 116249204.
2) GDP-4-dehydro-6-deoxy-D-mannose <=> GDP-L-fucose. GDP-L-fucose + NADP+ <=> GDP-4-dehydro-6-deoxy-D-mannose + NADPH + H+ (R05692, EC 1.1.1.271). Catalysed by GDP-L-fucose synthase: 116250647.

## Reaction sequence 89
1) L-Fucose <=> L-Fucose 1-phosphate. ATP + L-Fucose <=> ADP + L-Fucose 1-phosphate (R03161, EC 2.7.1.52). Catalysed by fucokinase: 116263426.
2) L-Fucose 1-phosphate <=> GDP-L-fucose. GTP + L-Fucose 1-phosphate <=> Diphosphate + GDP-L-fucose (R01951, EC 2.7.7.30). Catalysed by fucokinase / fucose-1-phosphate guanylyltransferase: 116263426.

## Reaction sequence 90 (genes listed for only part of it)
1) trans,trans-Farnesyl diphosphate <=> Presqualene diphosphate. 2 trans,trans-Farnesyl diphosphate <=> Diphosphate + Presqualene diphosphate (R00702, EC 2.5.1.21). Catalysed by farnesyl-diphosphate farnesyltransferase: 116260289.
2) Presqualene diphosphate <=> Squalene. Presqualene diphosphate + NADPH + H+ <=> Diphosphate + Squalene + NADP+ (R02872, EC 2.5.1.21). Catalysed by farnesyl-diphosphate farnesyltransferase: 116260289.
3) Squalene <=> (S)-2,3-Epoxysqualene. Squalene + Oxygen + [Reduced NADPH---hemoprotein reductase] <=> (S)-2,3-Epoxysqualene + [Oxidized NADPH---hemoprotein reductase] + H2O (R02874, EC 1.14.14.17). Catalysed by squalene monooxygenase: 116252420, 116265744.
4) (S)-2,3-Epoxysqualene <=> Lanosterol. Reaction R03199. No gene is listed for this step.
5) Lanosterol <=> 4,4-Dimethyl-5alpha-cholesta-8,14,24-trien-3beta-ol. Lanosterol + 3 [Reduced NADPH---hemoprotein reductase] + 3 Oxygen <=> 4,4-Dimethyl-5alpha-cholesta-8,14,24-trien-3beta-ol + Formate + 3 [Oxidized NADPH---hemoprotein reductase] + 4 H2O (R05640, EC 1.14.14.154). Catalysed by sterol 14alpha-demethylase: 116248841, 116257357.
6) 4,4-Dimethyl-5alpha-cholesta-8,14,24-trien-3beta-ol <=> 14-Demethyllanosterol. 14-Demethyllanosterol + NADP+ <=> 4,4-Dimethyl-5alpha-cholesta-8,14,24-trien-3beta-ol + NADPH + H+ (R05639, EC 1.3.1.70). Catalysed by Delta14-sterol reductase: 116263708.
7) 14-Demethyllanosterol <=> 4alpha-Methylzymosterol-4-carboxylate. Reaction R07509. No gene is listed for this step.
8) 4alpha-Methylzymosterol-4-carboxylate <=> 3-Keto-4-methylzymosterol. Reaction R07494. No gene is listed for this step.
9) 3-Keto-4-methylzymosterol <=> 4alpha-Methylzymosterol. Reaction R07495. No gene is listed for this step.
10) 4alpha-Methylzymosterol <=> 4alpha-Carboxy-5alpha-cholesta-8,24-dien-3beta-ol. Reaction R12403. No gene is listed for this step.
11) 4alpha-Carboxy-5alpha-cholesta-8,24-dien-3beta-ol <=> Zymosterone. Reaction R12404. No gene is listed for this step.
12) Zymosterone <=> Zymosterol. Reaction R12405. No gene is listed for this step.
13) Zymosterol <=> 5alpha-Cholest-8-en-3beta-ol. Zymosterol + NADPH + H+ <=> 5alpha-Cholest-8-en-3beta-ol + NADP+ (R07498, EC 1.3.1.72). Catalysed by Delta24-sterol reductase: 116261058.
14) 5alpha-Cholest-8-en-3beta-ol <=> Lathosterol. Lathosterol <=> 5alpha-Cholest-8-en-3beta-ol (R03353, EC 5.3.3.5). Catalysed by cholestenol Delta-isomerase: 116259015.
15) Lathosterol <=> 7-Dehydrocholesterol. Lathosterol + 2 Ferrocytochrome b5 + Oxygen + 2 H+ <=> 7-Dehydrocholesterol + 2 Ferricytochrome b5 + 2 H2O (R07215, EC 1.14.19.20). Catalysed by Delta7-sterol 5-desaturase: 116257087, 116257915, 116263586, 116263587, 116263901, 116263999, 116264814.
16) 7-Dehydrocholesterol <=> Cholesterol. Cholesterol + NAD+ <=> 7-Dehydrocholesterol + NADH + H+ (R01451, EC 1.3.1.21). Catalysed by 7-dehydrocholesterol reductase: 116264959. Alternatively: Cholesterol + NADP+ <=> 7-Dehydrocholesterol + NADPH + H+ (R01456, EC 1.3.1.21). Catalysed by 7-dehydrocholesterol reductase: 116264959.

## Reaction sequence 91 (genes listed for only part of it)
1) L-Lysine <=> N6-(L-1,3-Dicarboxypropyl)-L-lysine. N6-(L-1,3-Dicarboxypropyl)-L-lysine + NADP+ + H2O <=> L-Lysine + 2-Oxoglutarate + NADPH + H+ (R00716, EC 1.5.1.8). Catalysed by alpha-aminoadipic semialdehyde synthase: 116257349.
2) N6-(L-1,3-Dicarboxypropyl)-L-lysine <=> L-2-Aminoadipate 6-semialdehyde. N6-(L-1,3-Dicarboxypropyl)-L-lysine + NAD+ + H2O <=> L-Glutamate + L-2-Aminoadipate 6-semialdehyde + NADH + H+ (R02313, EC 1.5.1.9). Catalysed by alpha-aminoadipic semialdehyde synthase: 116257349.
3) L-2-Aminoadipate 6-semialdehyde <=> L-2-Aminoadipate. L-2-Aminoadipate 6-semialdehyde + NAD+ + H2O <=> L-2-Aminoadipate + NADH + H+ (R03102, EC 1.2.1.31). Catalysed by aldehyde dehydrogenase family 7 member A1: 116258957. Alternatively: L-2-Aminoadipate 6-semialdehyde + NADP+ + H2O <=> L-2-Aminoadipate + NADPH + H+ (R03103, EC 1.2.1.31). Catalysed by aldehyde dehydrogenase family 7 member A1: 116258957.
4) L-2-Aminoadipate <=> 2-Oxoadipate. Reaction R01939. No gene is listed for this step.
5) 2-Oxoadipate + Enzyme N6-(lipoyl)lysine => [Dihydrolipoyllysine-residue succinyltransferase] S-glutaryldihydrolipoyllysine. Reaction R01940 or R13166 then R13167. No gene is listed for this step.
6) [Dihydrolipoyllysine-residue succinyltransferase] S-glutaryldihydrolipoyllysine => Glutaryl-CoA. Glutaryl-CoA + Enzyme N6-(dihydrolipoyl)lysine <=> CoA + [Dihydrolipoyllysine-residue succinyltransferase] S-glutaryldihydrolipoyllysine (R02571, EC 2.3.1.61). Catalysed by 2-oxoglutarate dehydrogenase E2 component (dihydrolipoamide succinyltransferase): 116247717, 116258687.
- Alternative to steps 5-6: 2-Oxoadipate <=> Glutaryl-CoA. 2-Oxoadipate + CoA + NAD+ <=> Glutaryl-CoA + CO2 + NADH + H+ (R01933, EC 1.2.1.-). Catalysed by dihydrolipoyl dehydrogenase: 116254757, 116262105; 2-oxoglutarate dehydrogenase E2 component (dihydrolipoamide succinyltransferase): 116247717, 116258687.
7) New starting compound: Enzyme N6-(dihydrolipoyl)lysine <=> Enzyme N6-(lipoyl)lysine. Reaction R07618 (116254757, 116262105), as in step 6 of reaction sequence 8.
8) From the product of step 6: Glutaryl-CoA <=> Crotonoyl-CoA. Glutaryl-CoA + Electron-transferring flavoprotein <=> Crotonoyl-CoA + Reduced electron-transferring flavoprotein + CO2 (R02488, EC 1.3.8.6). Catalysed by glutaryl-CoA dehydrogenase: 116245304.
9) Crotonoyl-CoA <=> (S)-3-Hydroxybutanoyl-CoA. Reaction R03026 (116263230, 116261219, 116262432), as in step 26 of reaction sequence 2.
10) (S)-3-Hydroxybutanoyl-CoA <=> Acetoacetyl-CoA. Reaction R01975 (116261219, 116262432), as in step 27 of reaction sequence 2.

## Reaction sequence 92 (genes listed for only part of it)
1) L-Methionine <=> S-Adenosyl-L-methionine. Reaction R00177 (116247969, 116252878, 116252879, 116261807, 116262471), as in step 1 of reaction sequence 66.
2) S-Adenosyl-L-methionine <=> S-Adenosylmethioninamine. S-Adenosyl-L-methionine + H+ <=> S-Adenosylmethioninamine + CO2 (R00178, EC 4.1.1.50). Catalysed by S-adenosylmethionine decarboxylase: 116250470, 116251677, 116253141, 116260154.
3) S-Adenosylmethioninamine <=> 5'-Methylthioadenosine. S-Adenosylmethioninamine + Putrescine <=> 5'-Methylthioadenosine + Spermidine (R01920, EC 2.5.1.16). Catalysed by spermidine synthase: 116252509, 116256212.
4) 5'-Methylthioadenosine <=> 5-Methylthio-D-ribose. 5'-Methylthioadenosine + H2O <=> Adenine + 5-Methylthio-D-ribose (R01401, EC 3.2.2.16). Catalysed by 5'-methylthioadenosine nucleosidase: 116246876.
5) 5-Methylthio-D-ribose <=> S-Methyl-5-thio-D-ribose 1-phosphate. ATP + 5-Methylthio-D-ribose <=> ADP + S-Methyl-5-thio-D-ribose 1-phosphate (R04143, EC 2.7.1.100). Catalysed by 5-methylthioribose kinase: 116261435.
6) S-Methyl-5-thio-D-ribose 1-phosphate <=> S-Methyl-5-thio-D-ribulose 1-phosphate. Reaction R04420. No gene is listed for this step.
7) S-Methyl-5-thio-D-ribulose 1-phosphate <=> 2,3-Diketo-5-methylthiopentyl-1-phosphate. S-Methyl-5-thio-D-ribulose 1-phosphate <=> 2,3-Diketo-5-methylthiopentyl-1-phosphate + H2O (R07392, EC 4.2.1.109). Catalysed by methylthioribulose 1-phosphate dehydratase / enolase-phosphatase E1: 116245908, 116261239.
8) 2,3-Diketo-5-methylthiopentyl-1-phosphate <=> 2-Hydroxy-3-keto-5-methylthiopentenyl-1-phosphate. Reaction R07393. No gene is listed for this step.
9) 2-Hydroxy-3-keto-5-methylthiopentenyl-1-phosphate <=> 1,2-Dihydroxy-5-(methylthio)pent-1-en-3-one. Reaction R07394. No gene is listed for this step.
- Alternative to steps 8-9: 2,3-Diketo-5-methylthiopentyl-1-phosphate <=> 1,2-Dihydroxy-5-(methylthio)pent-1-en-3-one. 2,3-Diketo-5-methylthiopentyl-1-phosphate + H2O <=> 1,2-Dihydroxy-5-(methylthio)pent-1-en-3-one + Orthophosphate (R07395, EC 3.1.3.77). Catalysed by methylthioribulose 1-phosphate dehydratase / enolase-phosphatase E1: 116245908, 116261239.
10) 1,2-Dihydroxy-5-(methylthio)pent-1-en-3-one <=> 4-Methylthio-2-oxobutanoic acid. 1,2-Dihydroxy-5-(methylthio)pent-1-en-3-one + Oxygen <=> 4-Methylthio-2-oxobutanoic acid + Formate (R07364, EC 1.13.11.54). Catalysed by 1,2-dihydroxy-3-keto-5-methylthiopentene dioxygenase: 116247622, 116248986.
11) 4-Methylthio-2-oxobutanoic acid => L-Methionine. 4-Methylthio-2-oxobutanoic acid + L-Glutamate <=> L-Methionine + 2-Oxoglutarate (R07396, EC 2.6.1.5). Catalysed by tyrosine aminotransferase: 116245653. Alternatively: L-Glutamine + 4-Methylthio-2-oxobutanoic acid <=> 2-Oxoglutaramate + L-Methionine (R12507, EC 2.6.1.117). Catalysed by L-glutamine---4-(methylsulfanyl)-2-oxobutanoate aminotransferase: 116262560.

## Reaction sequence 93
1) 1-Phosphatidyl-D-myo-inositol <=> (GlcNAc)1 (Ino-P)1. UDP-N-acetyl-D-glucosamine + 1-Phosphatidyl-D-myo-inositol <=> UDP + G00143 (R05916, EC 2.4.1.198). Catalysed by phosphatidylinositol N-acetylglucosaminyltransferase subunit A: 116246915; phosphatidylinositol N-acetylglucosaminyltransferase subunit H: 116247765, 116266543; phosphatidylinositol N-acetylglucosaminyltransferase subunit C: 116246645, 116246822, 116247569, 116247861; phosphatidylinositol N-acetylglucosaminyltransferase subunit Q: 116260261; phosphatidylinositol N-acetylglucosaminyltransferase subunit P: 116265732; dolichol phosphate-mannose biosynthesis regulatory protein: 116260230.
2) (GlcNAc)1 (Ino-P)1 <=> (GlcN)1 (Ino-P)1. G00143 + H2O <=> G00144 + Acetate (R05917, EC 3.5.1.89). Catalysed by N-acetylglucosaminylphosphatidylinositol deacetylase: 116259782.
3) (GlcN)1 (Ino-P)1 <=> (GlcN)1 (Ino(acyl)-P)1. G00144 + Palmitoyl-CoA <=> G00145 + CoA (R05918, EC 2.3.-.-). Catalysed by glucosaminylphosphatidylinositol acyltransferase: 116266401.
4) (GlcN)1 (Ino(acyl)-P)1 <=> (GlcN)1 (Ino(acyl)-P)1 (Man)1. Dolichyl phosphate D-mannose + G00145 <=> Dolichyl phosphate + G00146 (R05919, EC 2.4.1.-). Catalysed by GPI mannosyltransferase 1 subunit M: 116252951; GPI mannosyltransferase 1 subunit X: 116258423.
5) (GlcN)1 (Ino(acyl)-P)1 (Man)1 <=> (GlcN)1 (Ino(acyl)-P)1 (Man)2. G00146 + Dolichyl phosphate D-mannose <=> G13128 + Dolichyl phosphate (R12350, EC 2.4.1.-). Catalysed by GPI mannosyltransferase 2: 116263285.
6) (GlcN)1 (Ino(acyl)-P)1 (Man)2 <=> (GlcN)1 (Ino(acyl)-P)1 (Man)2 (EtN)1 (P)1. G13128 + Phosphatidylethanolamine <=> G00148 + 1,2-Diacyl-sn-glycerol (R12351, EC 2.7.-.-). Catalysed by GPI ethanolamine phosphate transferase 1: 116258753.
7) (GlcN)1 (Ino(acyl)-P)1 (Man)2 (EtN)1 (P)1 <=> (GlcN)1 (Ino(acyl)-P)1 (Man)3 (EtN)1 (P)1. Dolichyl phosphate D-mannose + G00148 <=> Dolichyl phosphate + G00149 (R05922, EC 2.4.1.-). Catalysed by GPI mannosyltransferase 3: 116248872.
8) (GlcN)1 (Ino(acyl)-P)1 (Man)3 (EtN)1 (P)1 <=> (GlcN)1 (Ino(acyl)-P)1 (Man)3 (EtN)2 (P)2. Phosphatidylethanolamine + G00149 <=> 1,2-Diacyl-sn-glycerol + G13044 (R08107, EC 2.7.-.-). Catalysed by GPI ethanolamine phosphate transferase 2/3 subunit F: 116267297; GPI ethanolamine phosphate transferase 3 subunit O: 116256161.
9) (GlcN)1 (Ino(acyl)-P)1 (Man)3 (EtN)2 (P)2 <=> (GlcN)1 (Ino(acyl)-P)1 (Man)3 (EtN)3 (P)3. Phosphatidylethanolamine + G13044 <=> 1,2-Diacyl-sn-glycerol + G13152 (R12702, EC 2.7.-.-). Catalysed by GPI ethanolamine phosphate transferase 2/3 subunit F: 116267297; ethanolamine phosphate transferase 2 subunit G: 116263141.

The pathway described above: Metabolic pathways - Nymphaea colorata (blue-petal water lily)
KEGG pathway ncol01100
